BiGGr 562_16328: Citric Acid Cycle
Organism: Escherichia coli (genome 562.16328)
14 reactions and 22 genes.
The model file names no subsystems; reactions are grouped by the subsystem or pathway that their identifiers have in BiGG, VMH, KEGG or MetaCyc, so a group may be only a fragment of its pathway.

reaction | equation | compartment | EC | gene rule | PMID
FRD3: fumarate reductase | 2-demethylmenaquinol-8 + fumarate(2-) => 2-demethylmenaquinone-8 + succinate(2-) | cytosol | 1.3.99.1 | HMEHKHHG_04998 and HMEHKHHG_04999 and HMEHKHHG_04997 and HMEHKHHG_04996 | -
SUCOAS: succinyl-CoA synthetase (ADP-forming) | ATP(4-) + coenzyme A(4-) + succinate(2-) <=> ADP(3-) + hydrogenphosphate + succinyl-CoA(5-) | cytosol | 6.2.1.5 | HMEHKHHG_03901 and HMEHKHHG_03902 | -
FUM: fumarase | fumarate(2-) + water <=> (S)-malate(2-) | cytosol | 4.2.1.2 | HMEHKHHG_02707 or HMEHKHHG_05042 or HMEHKHHG_02708 | -
MDHi2: malate dehydrogenase | (S)-malate(2-) + NAD(1-) <=> hydron + NADH(2-) + oxaloacetate(2-) | cytosol | 1.1.1.299, 1.1.1.37 | HMEHKHHG_00627 | -
CS: citrate synthase | acetyl-CoA(4-) + water + oxaloacetate(2-) => citrate(3-) + coenzyme A(4-) + hydron | cytosol | 2.3.3.1, 2.3.3.16, 2.3.3.3 | HMEHKHHG_03910 | -
CITL: Citrate lyase | citrate(3-) => acetate + oxaloacetate(2-) | cytosol | 4.1.3.6 | HMEHKHHG_04009 and (HMEHKHHG_04006 and HMEHKHHG_04007 and HMEHKHHG_04008) | -
ACONTa_1: aconitase (half-reaction A, Citrate hydro-lyase) | citrate(3-) <=> cis-aconitate(3-) + water | cytosol | - | HMEHKHHG_04590 or HMEHKHHG_03053 | -
ACONTb: aconitase (half-reaction B, Isocitrate hydro-lyase) | cis-aconitate(3-) + water <=> isocitrate(3-) | cytosol | 4.2.1.3 | HMEHKHHG_04590 or HMEHKHHG_03053 | -
ICDHyr: isocitrate dehydrogenase (NADP) | isocitrate(3-) + NADP(3-) <=> 2-oxoglutarate(2-) + carbon dioxide + NADPH(4-) | cytosol | 1.1.1.42 | HMEHKHHG_03229 | -
AKGDH: 2-Oxogluterate dehydrogenase | 2-oxoglutarate(2-) + coenzyme A(4-) + NAD(1-) => carbon dioxide + NADH(2-) + succinyl-CoA(5-) | cytosol | 1.2.1.52, 1.2.4.2, 1.8.1.4 | HMEHKHHG_03903 and HMEHKHHG_04592 and HMEHKHHG_03904 | -
MDH3: Malate dehydrogenase (menaquinone 8 as acceptor) | (S)-malate(2-) + menaquinone-8 => menaquinol-8 + oxaloacetate(2-) | cytosol | - | HMEHKHHG_01883 | -
FRD2: fumarate reductase | fumarate(2-) + menaquinol-8 => menaquinone-8 + succinate(2-) | cytosol | - | HMEHKHHG_04998 and HMEHKHHG_04999 and HMEHKHHG_04997 and HMEHKHHG_04996 | -
MDH2: Malate dehydrogenase (ubiquinone 8 as acceptor) | (S)-malate(2-) + ubiquinone-8 => oxaloacetate(2-) + ubiquinol-8 | cytosol | - | HMEHKHHG_01883 | -
MOX: malate oxidase | (S)-malate(2-) + dioxygen => hydrogen peroxide + oxaloacetate(2-) | cytosol | 1.1.5.4 | - | -